Biotin metabolism in Staphylococcus aureus M1060
Subsystem of AGORA2 Staphylococcus aureus M1060, a genome-scale metabolic model of Staphylococcus aureus M1060, version 2.01. It holds 4 reactions and 5 genes.

- L-alanine + H+ + Pimeloyl-CoA <=> 8-Amino-7-oxononanoate + CO2 + CoA in the cytosol. 8-amino-7-oxononanoate synthase (EC 2.3.1.47), no gene assigned. MetaNetX MNXR733.
- 8-Amino-7-oxononanoate + S-Adenosyl-L-methionine <=> S-Adenosyl-4-methylthio-2-oxobutanoate + 7,8-Diaminononanoate in the cytosol. adenosylmethionine-8-amino-7-oxononanoate transaminase (EC 2.6.1.62), encoded by 1303782.3.401.peg. MetaNetX MNXR700.
- Holocarboxylase (biotin covalent bound to Lys residue of apoC) + ATP + Bicarbonate => ADP + Carboxybiotin-carboxyl-carrier protein + H+ + phosphate in the cytosol. biotin-carboxyl-carrier-protein:carbon-dioxide ligase (ADP-forming), encoded by I891_RS14405 and I891_RS15035 and unknown gene and I891_RS15030.
- S-Adenosyl-L-methionine + Dethiobiotin + Sulfur => Biotin + 5-Deoxyadenosine + H+ + L-methionine in the cytosol. Biotin synthase (EC 2.8.1.6), encoded by 1303782.3.400.peg. MetaNetX MNXR81823.